metaCycRxns (SysBioChalmers/RAVEN): GDP-mycosamine biosynthesis
Organism: an organism or community that the file does not name
3 reactions.

reaction | equation | compartment | EC | gene rule | PMID
GDPMANDEHYDRA-RXN: GDPmannose 4,6-hydro-lyase | GDP-mannose → GDP-4-dehydro-D-rhamnose + H2O | several | 4.2.1.47 | - | -
RXN-15969: GDP-4-dehydro-6-deoxy-mannose-3,4-isomerase | GDP-4-dehydro-D-rhamnose → GDP-3-dehydro-6-deoxy-alpha-D-mannose | several | - | - | -
RXN-15970 | Aminated-Amine-Donors + GDP-3-dehydro-6-deoxy-alpha-D-mannose → GDP-mycosamine + Deaminated-Amine-Donors | several | - | - | -